One subsystem of AGORA2 Bacteroides cellulosilyticus CL02T12C19, a genome-scale metabolic model of Bacteroides cellulosilyticus CL02T12C19, version 2.01: 6 reactions and 12 genes.

1. 2,2-iminodipropanoate:NAD+ oxidoreductase (L-alanine-forming)
   Alanopine + H2O + NAD+ <-> L-alanine + H+ + NADH + Pyruvate  (cytosol)
   Genes: WP_007219714.1

2. N-(D-1-carboxyethyl)-beta-alanine:NAD+ oxidoreductase(beta-alanine-forming)
   beta-Alanopine + H2O + NAD+ <-> beta-alanine + H+ + NADH + Pyruvate  (cytosol)
   Genes: HMPREF1062_RS24420 or WP_007217265.1 or WP_007213651.1 or HMPREF1062_RS18835

3. N-Acetyl-beta-alanine amidohydrolase
   H2O + N-Acetyl-beta-alanine <-> Acetate + beta-alanine  (cytosol)
   Genes: nagA or HMPREF1062_RS28735

4. Aminobutyraldehyde Dehydrogenase, EC 1.2.1.-, 1.2.1.19, 1.2.1.3
   4-Aminobutanal + H2O + NAD+ -> 4-Aminobutanoate + 2 H+ + NADH  (cytosol)
   Genes: INE78_RS07300 or HMPREF1062_RS11245
   Rhea 19108; KEGG R02549; MetaNetX MNXR95191

5. Aspartate 1-Decarboxylase, EC 4.1.1.11, 4.1.1.15
   L-aspartate + H+ -> beta-alanine + CO2  (cytosol)
   Genes: 997874.3.443.peg
   Rhea 19500; KEGG R00489; MetaNetX MNXR96077

6. beta-Alanyl-CoA cmmonia-lyase
   beta-Alanyl-CoA <-> H+ + Ammonium + acryloyl-CoA(4-)  (cytosol)
   Genes: argH or HMPREF1062_RS11630

Subsystem: Beta-alanine metabolism